Vitamin B6 metabolism in Bifidobacterium animalis subsp. lactis BLC1
Subsystem of 1075106.4 (emmamglass/ProbioticsAndWomensHealth), a genome-scale metabolic model of Bifidobacterium animalis subsp. lactis BLC1. It holds 8 reactions and 6 genes.
The model file names no subsystems; reactions are grouped by the subsystem or pathway that their identifiers have in BiGG, VMH, KEGG or MetaCyc, so a group may be only a fragment of its pathway.
The model names genes by KEGG entries, such as bbb:BIF_00789. These are probably homologs, not this organism's own genes.

1. 2.7.1.35 (Plastidal) (rxn38692_c), EC 2.7.1.-
   Pyridoxol + ATP <-> Pyridoxine phosphate + ADP + H+  (cytosol)
   Genes: bbb:BIF_00789

2. 2.7.1.35 (Plastidal) (rxn38694_c)
   PM + ATP <-> Pyridoxamine phosphate + ADP + H+  (cytosol)
   Genes: bbb:BIF_00789

3. PYRIDOXINE-4-DEHYDROGENASE-RXN (rxn38275_c), EC 1.1.1.65
   NADP + Pyridoxol <-> NADPH + H+ + Pyridoxal  (cytosol)
   Genes: bur:Bcep18194_B2855 or bla:BLA_0314

4. Rxnbwi-11.D (rxn38691_c), EC 2.7.1.35
   Pyridoxal + ATP <-> Pyridoxal phosphate + ADP + H+  (cytosol)
   Genes: bbb:BIF_00789

5. NAD-dependent threonine 4-phosphate dehydrogenase (rxn03951_c), EC 1.1.1.262
   4-(Phosphonooxy)-threonine + NAD <-> 2-Amino-3-oxo-4-phosphonooxybutyrate + NADH + H+  (cytosol)
   Genes: rhj:HZY79_12550

6. rxn05116 (rxn05116_c)
   H+ + 2-Amino-3-oxo-4-phosphonooxybutyrate -> 3-Amino-2-oxopropyl phosphate + CO2  (cytosol)
   Genes: rhj:HZY79_12550

7. O-Phospho-4-hydroxy-L-threonine:2-oxoglutarate aminotransferase (rxn03445_c), EC 2.6.1.52
   4-(Phosphonooxy)-threonine + 2-Oxoglutarate <-> 2-Oxo-3-hydroxy-4-phosphobutanoate + L-Glutamate  (cytosol)
   Genes: bla:BLA_0429

8. O-Phospho-4-hydroxy-L-threonine phospho-lyase (adding water) (rxn03446_c), EC 4.2.3.1
   H2O + 4-(Phosphonooxy)-threonine -> 4-Hydroxy-L-threonine + Phosphate  (cytosol)
   Genes: bla:BLA_1264